Glycine, serine, alanine, and threonine metabolism in Brochothrix thermosphacta DSM 20171 = FSL F6-1036
Subsystem of AGORA 1.03 Brochothrix thermosphacta DSM 20171 = FSL F6-1036, a genome-scale metabolic model of Brochothrix thermosphacta DSM 20171 = FSL F6-1036. It holds 15 reactions and 26 genes.

1. aspartate kinase, irreversible
   L-aspartate(1-) + ATP => 4-Phospho-L-aspartate + ADP  (cytosol)
   Genes: (g.240107.CDS.1744 or g.240107.CDS.382) or g.240107.CDS.952

2. aspartate-semialdehyde dehydrogenase, EC 1.2.1.11
   L-Aspartate 4-semialdehyde + NADP+ + phosphate <=> 4-Phospho-L-aspartate + H+ + NADPH  (cytosol)
   Genes: g.240107.CDS.1873 or g.240107.CDS.1873

3. choline dehydrogenase, EC 1.1.1, 1.1.1.1
   Choline + NAD+ => betaine aldehyde + H+ + NADH  (cytosol)
   Genes: g.240107.CDS.1709 or g.240107.CDS.658 or g.240107.CDS.936 or g.240107.CDS.14 or g.240107.CDS.446 or g.240107.CDS.1886

4. Glycine Hydroxymethyltransferase, Reversible, EC 2.1.2.1
   L-serine + 5,6,7,8-Tetrahydrofolate <=> Glycine + H2O + 5,10-Methylenetetrahydrofolate  (cytosol)
   Genes: g.240107.CDS.1074

5. glycine-cleavage complex, EC 1.4.4.2
   Glycine + H+ + Lipoylprotein => S-Aminomethyldihydrolipoylprotein + CO2  (cytosol)
   Genes: g.240107.CDS.514 or g.240107.CDS.541

6. glycine cleavage complex, EC 2.1.2.10
   S-Aminomethyldihydrolipoylprotein + 5,6,7,8-Tetrahydrofolate => Dihydrolipolprotein + 5,10-Methylenetetrahydrofolate + Ammonium  (cytosol)
   Genes: (g.240107.CDS.485 and g.240107.CDS.916) or g.240107.CDS.961

7. glycine-cleavage complex, EC 1.8.1.4
   Dihydrolipolprotein + NAD+ => H+ + Lipoylprotein + NADH  (cytosol)
   Genes: (g.240107.CDS.485 and unknown gene) or (g.240107.CDS.541 and g.240107.CDS.485 and g.240107.CDS.514)

8. homoserine dehydrogenase (NADH)
   L-homoserine + NAD+ <=> L-Aspartate 4-semialdehyde + H+ + NADH  (cytosol)
   Genes: g.240107.CDS.1848 or g.240107.CDS.1848

9. homoserine dehydrogenase (NADPH), EC 1.1.1.3
   L-homoserine + NADP+ <=> L-Aspartate 4-semialdehyde + H+ + NADPH  (cytosol)
   Genes: g.240107.CDS.1848 or g.240107.CDS.1848

10. homoserine kinase, EC 2.7.1.39
   ATP + L-homoserine => ADP + H+ + O-phosphonato-L-homoserine(2-)  (cytosol)
   Genes: g.240107.CDS.1407

11. Threonine Synthase, EC 4.2.3.1
   H2O + O-phosphonato-L-homoserine(2-) => phosphate + L-threonine  (cytosol)
   Genes: g.240107.CDS.1994

12. Threonine aldolase
   L-threonine => acetaldehyde + Glycine  (cytosol)
   Genes: g.240107.CDS.309 or g.240107.CDS.269

13. L-Threonine Deaminase, EC 4.3.1.19
   L-threonine => 2-Oxobutanoate + Ammonium  (cytosol)
   Genes: g.240107.CDS.1

14. 3-Phospho-D-glycerateNAD+ 2-oxidoreductase
   3-Phospho-D-glycerate + NAD+ <=> 3-phosphonatooxypyruvate(3-) + H+ + NADH  (cytosol)
   Genes: g.240107.CDS.1152 or g.240107.CDS.1183 or g.240107.CDS.891

15. Phosphoserine Transaminase, EC 2.6.1.52
   3-phosphonatooxypyruvate(3-) + L-glutamate(1-) => 2-Oxoglutarate + O-Phospho-L-serine  (cytosol)
   Genes: g.240107.CDS.527

Genes: g.240107.CDS.1873, g.240107.CDS.1744, g.240107.CDS.382, g.240107.CDS.952, g.240107.CDS.1709, g.240107.CDS.658, g.240107.CDS.936, g.240107.CDS.14, g.240107.CDS.446, g.240107.CDS.1886, g.240107.CDS.514, g.240107.CDS.541, g.240107.CDS.485, g.240107.CDS.916, g.240107.CDS.961, g.240107.CDS.1074, g.240107.CDS.1848, g.240107.CDS.1407, g.240107.CDS.1152, g.240107.CDS.1183, g.240107.CDS.891, g.240107.CDS.527, g.240107.CDS.309, g.240107.CDS.269, g.240107.CDS.1, g.240107.CDS.1994